Organism: Bos taurus
Category: Metabolite Pathway / Metabolic
Propagated by homology from SMP0024633

Summary:
A triglyceride (TG, triacylglycerol, TAG, or triacylglyceride) is an ester derived from glycerol and three fatty acids. Triglycerides are the main constituents of body fat in humans and other animals, as well as vegetable fat. They are also present in the blood to enable the bidirectional transference of adipose fat and blood glucose from the liver, and are a major component of human skin oils. (Wikipedia) De novo biosynthesis of triglycerides is also known as the phosphatidic acid pathway, and it is mainly associated with the liver and adipose tissue. All membrane-localized enzymes are coloured dark green in the image. First, dihydroxyacetone phosphate (or glycerone phosphate) from glycolysis is used by the cytosolic enzyme glycerol-3-phosphate dehydrogenase [NAD(+)] to synthesize sn-glycerol 3-phosphate. Second, the mitochondrial outer membrane enzyme glycerol-3-phosphate acyltransferase esterifies an acyl-group to the sn-1 position of sn-glycerol 3-phosphate to form 1-acyl-sn-glycerol 3-phosphate (lysophosphatidic acid or LPA). The next three steps are localized to the endoplasmic reticulum membrane. The enzyme 1-acyl-sn-glycerol-3-phosphate acyltransferase converts LPA into phosphatidic acid (1,2-diacyl-sn-glycerol 3-phosphate) by esterifying an acyl-group to the sn-2 position of the glycerol backbone. Next, magnesium-dependent phosphatidate phosphatase catalyzes the conversion of phosphatidic acid into diacylglycerol. Last, the enzyme diacylglycerol O-acyltransferase synthesizes triacylglycerol from diacylglycerol and a fatty acyl-CoA.

Reactions among these elements:
1. Dihydroxyacetone phosphate + NADH => Glycerol 3-phosphate + NAD; catalyst: Glycerol-3-phosphate dehydrogenase [NAD(+)], cytoplasmic (GPD1)
2. γ-Linolenoyl-CoA + Glycerol 3-phosphate => Coenzyme A + LysoPA(18:3(6Z,9Z,12Z)/0:0); catalyst: Glycerol-3-phosphate acyltransferase (GNPAT)
3. LysoPA(18:3(6Z,9Z,12Z)/0:0) + Adrenoyl-CoA => Coenzyme A + PA(18:3(6Z,9Z,12Z)/22:4(7Z,10Z,13Z,16Z)); catalyst: 1-Acyl-sn-glycerol-3-phosphate acyltransferase (AGPAT1)
4. PA(18:3(6Z,9Z,12Z)/22:4(7Z,10Z,13Z,16Z)) + Water => DG(18:3(6Z,9Z,12Z)/22:4(7Z,10Z,13Z,16Z)/0:0) + Phosphate; catalyst: Phosphatidate phosphatase
5. DG(18:3(6Z,9Z,12Z)/22:4(7Z,10Z,13Z,16Z)/0:0) + γ-Linolenoyl-CoA => TG(18:3(6Z,9Z,12Z)/22:4(7Z,10Z,13Z,16Z)/18:3(6Z,9Z,12Z)) + Coenzyme A; catalyst: Diacylglycerol O-acyltransferase

Proteins:
Glycerol-3-phosphate dehydrogenase [NAD(+)], cytoplasmic (GPD1, Q5EA88)

Metabolites:
Adrenoyl-CoA; Coenzyme A; DG(18:3(6Z,9Z,12Z)/22:4(7Z,10Z,13Z,16Z)/0:0); Dihydroxyacetone phosphate; Glycerol 3-phosphate; Hydrogen Ion; LysoPA(18:3(6Z,9Z,12Z)/0:0); NAD; NADH; PA(18:3(6Z,9Z,12Z)/22:4(7Z,10Z,13Z,16Z)); Phosphate; TG(18:3(6Z,9Z,12Z)/22:4(7Z,10Z,13Z,16Z)/18:3(6Z,9Z,12Z)); Water; γ-Linolenoyl-CoA

References:
PMID 16305752, PMID 16276094, PMID 11860120, PMID 19393038, PMID 11827942, PMID 12077321

Pathway: De Novo Triacylglycerol Biosynthesis TG(18:3(6Z,9Z,12Z)/22:4(7Z,10Z,13Z,16Z)/18:3(6Z,9Z,12Z)) (SMP0156975)